iCN718 strain model 470.2912: Vitamin B6 metabolism
Organism: Acinetobacter baumannii strain 470.2912
11 reactions and 7 genes.

- D-Erythrose 4-phosphate + H2O + NAD+ <-> 4-Phospho-D-erythronate + 2 H+ + NADH in the cytosol. Erythrose 4-phosphate dehydrogenase (EC 1.2.1.72), encoded by ABAYE2594.
- 4-Phospho-D-erythronate + NAD+ <-> H+ + NADH + 2-Oxo-3-hydroxy-4-phosphobutanoate in the cytosol. Erythronate 4-phosphate (4per) dehydrogenase (EC 1.1.1.290), encoded by ABAYE0853.
- L-Glutamate + 2-Oxo-3-hydroxy-4-phosphobutanoate <-> 2-Oxoglutarate + O-Phospho-4-hydroxy-L-threonine in the cytosol. O-Phospho-4-hydroxy-L-threonine:2-oxoglutarate aminotransferase (EC 2.6.1.52), encoded by ABAYE0877.
- H2O + O-Phospho-4-hydroxy-L-threonine -> 4-Hydroxy-L-threonine + Phosphate in the cytosol. 4-Hydroxy-L-threonine synthase (EC 4.2.3, 4.2.3.1), encoded by ABAYE3531.
- H+ + NAD+ + O-Phospho-4-hydroxy-L-threonine -> 3-Amino-2-oxopropyl phosphate + CO2 + NADH in the cytosol. HT44D, encoded by ABAYE0489.
- 3-Amino-2-oxopropyl phosphate + 1-deoxy-D-xylulose 5-phosphate + NAD+ -> CO2 + 2 H2O + H+ + NADH + Pyridoxine 5'-phosphate + Phosphate in the cytosol. P5PSDP, encoded by ABAYE0945.
- O2 + Pyridoxine 5'-phosphate -> Hydrogen peroxide + Pyridoxal 5'-phosphate in the cytosol. Pyridoxine 5'-phosphate oxidase (EC 1.4.3.5), encoded by ABAYE0168.
- H2O + Pyridoxal 5'-phosphate -> Phosphate + Pyridoxal in the cytosol. Pyridoxal 5-phosphate phosphatase (EC 3.1.3.74), no gene assigned.
- O2 + Pyridoxine <-> Hydrogen peroxide + Pyridoxal in the cytosol. Pyridoxine oxidase (EC 1.1.3.12, 1.4.3.5), encoded by ABAYE0168.
- 2 H2O + Ammonium + 0.5 O2 + Pyridoxal <-> 2 Hydrogen peroxide + Pyridoxamine in the cytosol. Pyridoxal oxidase (EC 1.4.3.5), encoded by ABAYE0168.
- H2O + O2 + Pyridoxamine 5'-phosphate -> Hydrogen peroxide + Ammonium + Pyridoxal 5'-phosphate in the cytosol. Pyridoxamine 5'-phosphate oxidase (EC 1.4.3.5), encoded by ABAYE0168.